One subsystem of Gut microbiome atlas model msp_0083, a genome-scale metabolic model of Parabacteroides johnsonii (metagenomic species pangenome msp_0083): 36 reactions.
The model file names no subsystems; reactions are grouped by the subsystem or pathway that their identifiers have in BiGG, VMH, KEGG or MetaCyc, so a group may be only a fragment of its pathway.

- 2 5-Aminolevulinate -> 2 H2O + H+ + Porphobilinogen in the cytosol. 5-Aminolevulinate hydro-lyase(adding 5-aminolevulinate and (EC 4.2.1.24), no gene assigned.
- H2O + 4 Porphobilinogen -> 4 NH3 + Hydroxymethylbilane in the cytosol. Porphobilinogen ammonia-lyase (polymerizing) (EC 2.5.1.61, 4.3.1.8), no gene assigned.
- Hydroxymethylbilane <-> H2O + UroporphyrinogenIII in the cytosol. Hydroxymethylbilane hydro-lyase(cyclizing) (EC 4.2.1.75), no gene assigned.
- 4 H+ + UroporphyrinogenIII <-> 4 CO2 + CoproporphyrinogenIII in the cytosol. Uroporphyrinogen-III carboxy-lyase (EC 4.1.1.37), no gene assigned.
- 2 S-Adenosyl-L-methionine + CoproporphyrinogenIII <-> 2 CO2 + 2 L-Methionine + ProtoporphyrinogenIX + 2 5'-Deoxyadenosine in the cytosol. coproporphyrinogen-III:S-adenosyl-L-methionine (EC 1.3.99.22), no gene assigned.
- 3 O2 + 2 ProtoporphyrinogenIX -> 6 H2O + 2 Protoporphyrin in the cytosol. Protoporphyrinogen-IX:oxygen oxidoreductase (EC 1.3.3.4), no gene assigned.
- Protoporphyrin + Fe2+ -> Heme + 2 H+ in the cytosol. Protoporphyrin ferro-lyase (EC 4.99.1.1), no gene assigned.
- O2 + 4 H+ + 4 Fe2+ -> 2 H2O + 4 fe3 in the cytosol. Fe(II):oxygen oxidoreductase (EC 1.16.3.1), no gene assigned.
- 5-Aminolevulinate <-> L-Glutamate1-semialdehyde in the cytosol. (S)-4-Amino-5-oxopentanoate 4,5-aminomutase (EC 5.4.3.8), no gene assigned.
- NADPH + H+ + L-Glutamyl-tRNA-Glu <-> NADP + L-Glutamate1-semialdehyde + tRNA-Glu in the cytosol. L-glutamate-semialdehyde: NADP+ (EC 1.2.1.70), no gene assigned.
- ATP + L-Glutamate + H+ + tRNA-Glu -> PPi + AMP + L-Glutamyl-tRNA-Glu in the cytosol. L-Glutamate:tRNA(Glu) ligase (AMP-forming) (EC 6.1.1.17, 6.1.1.24), no gene assigned.
- Nicotinate ribonucleotide + Dimethylbenzimidazole <-> H+ + Niacin + alpha-Ribazole 5'-phosphate in the cytosol. Nicotinate-nucleotide:dimethylbenzimidazole (EC 2.4.2.21), no gene assigned.
- H2O + alpha-Ribazole 5'-phosphate -> Phosphate + H+ + alpha-Ribazole in the cytosol. alpha-ribazole 5-phosphate phosphatase (EC 3.1.3.73), no gene assigned.
- alpha-Ribazole + Adenosylcobinamide-GDP <-> GMP + Calomide in the cytosol. Adenosylcobalamin 5'-phosphate synthase (EC 2.7.8.26), no gene assigned.
- ATP + Cbl <-> Calomide + Triphosphate in the cytosol. cob(I)alamin adenosyltransferase (EC 2.5.1.17), no gene assigned.
- Triphosphate + Adenosyl cobyrinate diamide -> ATP + Cob(I)yrinate diamide in the cytosol. ATP:cob(I)yrinic acid-a,c-diamide Cobeta-adenosyltransferase (EC 2.5.1.17), no gene assigned.
- Triphosphate + Adenosyl cobinamide -> ATP + Cobinamide in the cytosol. ATP:cobinamide Cobeta-adenosyltransferase (EC 2.5.1.17), no gene assigned.
- 4 H+ + UroporphyrinogenI <-> 4 CO2 + CoproporphyrinogenI in the cytosol. Uroporphyrinogen I carboxy-lyase (EC 4.1.1.37), no gene assigned.
- 4 H2O + 4 ATP + 4 L-Glutamine + Adenosyl cobyrinate diamide <-> 4 ADP + 4 Phosphate + 4 L-Glutamate + 4 H+ + Adenosylcobyric acid in the cytosol. adenosylcobyric acid synthase (glutamine-hydrolysing) (EC 6.3.5.10), no gene assigned.
- 2 H2O + 2 ATP + 2 L-Glutamine + Hydrogenobyrinate <-> 2 ADP + 2 Phosphate + 2 L-Glutamate + 2 H+ + Hydrogenobyrinate diamide in the cytosol. rxn06887 (EC 6.3.5.9), no gene assigned.
- 2 H2O + 2 ATP + 2 L-Glutamine + Cobyrinate <-> 2 ADP + 2 Phosphate + 2 L-Glutamate + 2 H+ + Cob(II)yrinate diamide in the cytosol. rxn06979 (EC 6.3.1.-), no gene assigned.
- ATP + (R)-1-Aminopropan-2-yl phosphate + Adenosylcobyric acid <-> ADP + Phosphate + 2 H+ + Adenosyl cobinamide phosphate in the cytosol. adenosylcobyric acid:(R)-1-aminopropan-2-yl phosphate ligase (EC 6.3.1.10), no gene assigned.
- ADP + H+ + Adenosyl cobinamide phosphate -> ATP + Adenosyl cobinamide in the cytosol. Adenosyl cobinamide kinase (EC 2.7.1.156), no gene assigned.
- ADP + Phosphate + H+ + Adenosyl cobinamide -> ATP + 1-Aminopropan-2-ol + Adenosylcobyric acid in the cytosol. adenosylcobyric acid:(R)-1-aminopropan-2-ol ligase (ADP-forming) (EC 6.3.1.10), no gene assigned.
- GTP + H+ + Adenosyl cobinamide phosphate <-> PPi + Adenosylcobinamide-GDP in the cytosol. Adenosyl cobinamide phosphate guanyltransferase (EC 2.7.7.62), no gene assigned.
- GDP + H+ + Adenosyl cobinamide phosphate -> GTP + Adenosyl cobinamide in the cytosol. rxn04413 (EC 2.7.1.156), no gene assigned.
- Cobalt-precorrin 2 -> 2 H+ + Co2+ + Sirohydrochlorin in the cytosol. sirohydrochlorin cobalt-lyase (EC 4.99.1.3), no gene assigned.
- H+ + L-Threonine phosphate -> CO2 + (R)-1-Aminopropan-2-yl phosphate in the cytosol. L-threonine-O-3-phosphate carboxy-lyase (EC 4.1.1.81), no gene assigned.
- S-Adenosyl-L-methionine + H+ + Precorrin 2 <-> S-Adenosyl-homocysteine + Precorrin 3A in the cytosol. S-Adenosyl-L-methionine:precorrin-4 C20-methyltransferase (EC 2.1.1.130), no gene assigned.
- 2 S-Adenosyl-L-methionine + Precorrin 6B <-> CO2 + 2 S-Adenosyl-homocysteine + 2 H+ + Precorrin 8 in the cytosol. S-Adenosyl-L-methionine:1-precorrin-6Y C5,15-methyltransferase (EC 2.1.1.132), no gene assigned.
- S-Adenosyl-L-methionine + Precorrin 4 <-> S-Adenosyl-homocysteine + H+ + Precorrin 5 in the cytosol. S-adenosyl-L-methionine:precorrin-4 C11 methyltransferase (EC 2.1.1.133), no gene assigned.
- S-Adenosyl-L-methionine + Cobalt-precorrin 4 <-> S-Adenosyl-homocysteine + Cobalt-precorrin 5 in the cytosol. cobalt-precorrin-4 methyltransferase (EC 2.1.1.133), no gene assigned.
- S-Adenosyl-homocysteine + H+ + Cobalt-precorrin 6 -> S-Adenosyl-L-methionine + Cobalt-precorrin 5B in the cytosol. rxn07587 (EC 2.1.1.195), no gene assigned.
- S-Adenosyl-L-methionine + Cobalt-precorrin 2 <-> S-Adenosyl-homocysteine + Cobalt-factor III in the cytosol. S-adenosyl-L-methionine:cobalt-factor-II C20-methyltransferase (EC 2.1.1.151), no gene assigned.
- CO2 + S-Adenosyl-homocysteine + Cobalt-precorrin 8 -> S-Adenosyl-L-methionine + Cobalt-precorrin 7 in the cytosol. rxn07589 (EC 2.1.1.196), no gene assigned.
- H+ + Acetaldehyde + Cobalt-precorrin 5B -> H2O + Cobalt-precorrin 5 in the cytosol. rxn07586 (EC 3.7.1.12), no gene assigned.

Subsystem: Porphyrin and chlorophyll metabolism